# Carbon metabolism - Triticum aestivum (bread wheat)
KEGG pathway taes01200
Organism: Triticum aestivum (bread wheat) (Eukaryotes > Plants > Monocots > Grass family)
Projected from a reference pathway through KEGG orthologs, so not all of it need apply to this organism.
Class: Pathway map

Carbon metabolism is the most basic aspect of life. This map presents an overall view of central carbon metabolism, where the number of carbons is shown for each compound denoted by a circle, excluding a cofactor (CoA, CoM, THF, or THMPT) that is replaced by an asterisk. The map contains carbon utilization pathways of glycolysis (map00010), pentose phosphate pathway (map00030), and citrate cycle (map00020), and six known carbon fixation pathways (map00710 and map00720) as well as some pathways of methane metabolism (map00680). The six carbon fixation pathways are: (1) reductive pentose phosphate cycle (Calvin cycle) in plants and cyanobacteria that perform oxygenic photosynthesis, (2) reductive citrate cycle in photosynthetic green sulfur bacteria and some chemolithoautotrophs, (3) 3-hydroxypropionate bi-cycle in photosynthetic green nonsulfur bacteria, two variants of 4-hydroxybutyrate pathways in Crenarchaeota called (4) hydroxypropionate-hydroxybutyrate cycle and (5) dicarboxylate-hydroxybutyrate cycle, and (6) reductive acetyl-CoA pathway in methanogenic bacteria.

Reductive pentose phosphate cycle (Calvin cycle) (module M00165, complete in this genome)
1) CO2 + D-Ribulose 1,5-bisphosphate => 3-Phospho-D-glycerate. D-Ribulose 1,5-bisphosphate + CO2 + H2O <=> 2 3-Phospho-D-glycerate (R00024, EC 4.1.1.39). Catalysed by ribulose-bisphosphate carboxylase large chain: 100049018, 123055349, 123061424, 123069406, 123119056, 123123053, 123166275, rbcL (803091); ribulose-bisphosphate carboxylase small chain: 123043394, 123043396, 123043397, 123043398, 123043399, 123043400, 123043401, 123051262, 123051263, 123051264, 123051265, 123051266, 123051267, 123103336, 123103338, 123111524, 123111526, 123120777, 123120782, 123187222, 123187223, 123187224, 123187225, 123187226, 123187227, 123187228.
2) 3-Phospho-D-glycerate <=> 3-Phospho-D-glyceroyl phosphate. ATP + 3-Phospho-D-glycerate <=> ADP + 3-Phospho-D-glyceroyl phosphate (R01512, EC 2.7.2.3). Catalysed by phosphoglycerate kinase: 123044210, 123119176, 123132578, 123138101, 123144162, 123154557, 123160475, 123166750, 123180934, 123182478, 543279, 543496.
3) 3-Phospho-D-glyceroyl phosphate <=> D-Glyceraldehyde 3-phosphate. D-Glyceraldehyde 3-phosphate + Orthophosphate + NAD+ <=> 3-Phospho-D-glyceroyl phosphate + NADH + H+ (R01061, EC 1.2.1.12). Catalysed by glyceraldehyde 3-phosphate dehydrogenase (phosphorylating): 100125727, 100415882, 123052105, 123056704, 123064730, 123073687, 123073903, 123090033, 123091015, 123096629, 123127623, 123132569, 123136648, 123144146, 123149204, 123157430, 123160238, 123163161, 123164327, 123165673, 543418. Alternatively: D-Glyceraldehyde 3-phosphate + Orthophosphate + NADP+ <=> 3-Phospho-D-glyceroyl phosphate + NADPH + H+ (R01063, EC 1.2.1.13). Catalysed by glyceraldehyde-3-phosphate dehydrogenase (NADP+) (phosphorylating): 123045658, 123053529, 123093580, 123098850, 123105786, 123189421.
4) D-Glyceraldehyde 3-phosphate <=> Glycerone phosphate (R01015, EC 5.3.1.1). Catalysed by triosephosphate isomerase (TIM): 123060138, 123062549, 123068613, 123071379, 123104574, 123112845, 123122343, 542987.
5) D-Glyceraldehyde 3-phosphate + Glycerone phosphate <=> D-Fructose 1,6-bisphosphate. D-Fructose 1,6-bisphosphate <=> Glycerone phosphate + D-Glyceraldehyde 3-phosphate (R01068, EC 4.1.2.13). Catalysed by fructose-bisphosphate aldolase, class I: 100415821, 123059824, 123062806, 123062809, 123071650, 123071651, 123076846, 123079984, 123079989, 123079991, 123086572, 123091418, 123102769, 123111000, 123120002, 123148234, 123157039, 123165514, 542930.
6) D-Fructose 1,6-bisphosphate => D-Fructose 6-phosphate. D-Fructose 1,6-bisphosphate + H2O <=> D-Fructose 6-phosphate + Orthophosphate (R00762, EC 3.1.3.11). Catalysed by fructose-1,6-bisphosphatase I: 123057722, 123062712, 123071530, 123079870, 123092638, 123097948, 123134859, 123149262, 123160623, 123171571, 123182160, 123182164, FBP (543276).
7) D-Fructose 6-phosphate + D-Glyceraldehyde 3-phosphate <=> D-Erythrose 4-phosphate + D-Xylulose 5-phosphate (R01067, EC 2.2.1.1). Catalysed by transketolase: 123038959, 123051323, 123088174, 123150036, 123165497.
8) D-Erythrose 4-phosphate + Glycerone phosphate => Sedoheptulose 1,7-bisphosphate. Sedoheptulose 1,7-bisphosphate <=> Glycerone phosphate + D-Erythrose 4-phosphate (R01829, EC 4.1.2.13). Catalysed by fructose-bisphosphate aldolase, class I: 100415821, 123059824, 123062806, 123062809, 123071650, 123071651, 123076846, 123079984, 123079989, 123079991, 123086572, 123091418, 123102769, 123111000, 123120002, 123148234, 123157039, 123165514, 542930.
9) From the product of step 7: D-Erythrose 4-phosphate + D-Fructose 6-phosphate <=> Sedoheptulose 7-phosphate + D-Glyceraldehyde 3-phosphate. Sedoheptulose 7-phosphate + D-Glyceraldehyde 3-phosphate <=> D-Erythrose 4-phosphate + D-Fructose 6-phosphate (R08575, EC 2.2.1.2). Catalysed by transaldolase: 123063182, 123072083, 123080370, 123147368, 123158545, 123165449.
10) From the product of step 8: Sedoheptulose 1,7-bisphosphate => Sedoheptulose 7-phosphate. Sedoheptulose 1,7-bisphosphate + H2O <=> Sedoheptulose 7-phosphate + Orthophosphate (R01845, EC 3.1.3.37). Catalysed by sedoheptulose-bisphosphatase: 123062621, 123071437, 123079778.
11) Sedoheptulose 7-phosphate + D-Glyceraldehyde 3-phosphate <=> D-Ribose 5-phosphate + D-Xylulose 5-phosphate (R01641, EC 2.2.1.1). Catalysed by transketolase: 123038959, 123051323, 123088174, 123150036, 123165497.
12) D-Ribose 5-phosphate <=> D-Ribulose 5-phosphate (R01056, EC 5.3.1.6). Catalysed by ribose 5-phosphate isomerase A: 123045208, 123052694, 123053042, 123105261, 123113519, 123123050, 123135816, 123143347, 123188559, 123188952.
13) From the product of step 11: D-Xylulose 5-phosphate <=> D-Ribulose 5-phosphate. D-Ribulose 5-phosphate <=> D-Xylulose 5-phosphate (R01529, EC 5.1.3.1). Catalysed by ribulose-phosphate 3-epimerase: 123084787, 123093298, 123098569, 123104304, 123112560, 123122059.
14) D-Ribulose 5-phosphate => D-Ribulose 1,5-bisphosphate. ATP + D-Ribulose 5-phosphate <=> ADP + D-Ribulose 1,5-bisphosphate (R01523, EC 2.7.1.19). Catalysed by phosphoribulokinase: 123128079, 123137868, 543283.

Photorespiration (module M00532, complete in this genome)
1) D-Ribulose 1,5-bisphosphate => 2-Phosphoglycolate + 3-Phospho-D-glycerate. D-Ribulose 1,5-bisphosphate + Oxygen <=> 3-Phospho-D-glycerate + 2-Phosphoglycolate (R03140, EC 4.1.1.39). Catalysed by ribulose-bisphosphate carboxylase large chain: 100049018, 123055349, 123061424, 123069406, 123119056, 123123053, 123166275, rbcL; ribulose-bisphosphate carboxylase small chain: 123043394, 123043396, 123043397, 123043398, 123043399, 123043400, 123043401, 123051262, 123051263, 123051264, 123051265, 123051266, 123051267, 123103336, 123103338, 123111524, 123111526, 123120777, 123120782, 123187222, 123187223, 123187224, 123187225, 123187226, 123187227, 123187228.
2) 2-Phosphoglycolate => Glycolate. 2-Phosphoglycolate + H2O <=> Glycolate + Orthophosphate (R01334, EC 3.1.3.18). Catalysed by phosphoglycolate phosphatase: 123045862, 123053736, 123103377, 123111570, 123120902, 123189614.
3) Glycolate + Oxygen <=> Glyoxylate + Hydrogen peroxide (R00475, EC 1.1.3.15). Catalysed by (S)-2-hydroxy-acid oxidase: 123044208, 123044949, 123046776, 123052086, 123052852, 123054632, 123104178, 123105314, 123113580, 123121936, 123123107, 123187942, 123188736, 123190480.
4) Hydrogen peroxide => Oxygen. 2 Hydrogen peroxide <=> Oxygen + 2 H2O (R00009, EC 1.11.1.6). Catalysed by catalase: 100682478, 123098877, 123105808, 123131745, 123135609, 123161507, 123168517, 542902, CAT1 (543190).
5) From the product of step 3: Glyoxylate + L-Glutamate => 2-Oxoglutarate + Glycine. Glycine + 2-Oxoglutarate <=> Glyoxylate + L-Glutamate (R00372, EC 2.6.1.4, 2.6.1.44). Catalysed by alanine-glyoxylate transaminase / (R)-3-amino-2-methylpropionate-pyruvate transaminase: 100682403, 123081930, 123084763, 123094831, 123098594, 123099923, 123136936, 123182362, 542824; alanine-glyoxylate transaminase / serine-glyoxylate transaminase / serine-pyruvate transaminase: 123151055, 123155556, 123164287; glutamate--glyoxylate aminotransferase: 123045110, 123052946, 123188854.
Alternative to step 5: Glyoxylate => Glycine. L-Alanine + Glyoxylate <=> Pyruvate + Glycine (R00369, EC 2.6.1.44). Catalysed by alanine-glyoxylate transaminase / (R)-3-amino-2-methylpropionate-pyruvate transaminase: 100682403, 123081930, 123084763, 123094831, 123098594, 123099923, 123136936, 123182362, 542824; alanine-glyoxylate transaminase / serine-glyoxylate transaminase / serine-pyruvate transaminase: 123151055, 123155556, 123164287; glutamate--glyoxylate aminotransferase: 123045110, 123052946, 123188854.
6) Glycine => L-Serine. 5,10-Methylenetetrahydrofolate + Glycine + H2O <=> Tetrahydrofolate + L-Serine (R00945, EC 2.1.2.1). Catalysed by glycine hydroxymethyltransferase: 123046970, 123052367, 123054800, 123062770, 123071594, 123079940, 123086926, 123091051, 123096060, 123128436, 123181675, 123190643.
7) L-Serine + Glyoxylate <=> Hydroxypyruvate + Glycine (R00588, EC 2.6.1.45). Catalysed by alanine-glyoxylate transaminase / serine-glyoxylate transaminase / serine-pyruvate transaminase: 123151055, 123155556, 123164287.
8) Hydroxypyruvate => D-Glycerate. D-Glycerate + NAD+ <=> Hydroxypyruvate + NADH + H+ (R01388, EC 1.1.1.29, 1.1.1.81). Catalysed by glycerate dehydrogenase: 123131541, 123135337, 123142882; glyoxylate/hydroxypyruvate reductase: 123040100, 123043191, 123043229, 123043232, 123043236, 123048271, 123051081, 123051097, 123051099, 123051103, 123051104, 123083200, 123083229, 123083259, 123147064, 123159750, 123184308, 123187043, 123187044, 123187045, 123187051, 123187053. Alternatively: D-Glycerate + NADP+ <=> Hydroxypyruvate + NADPH + H+ (R01392, EC 1.1.1.79, 1.1.1.81). Catalysed by glyoxylate/hydroxypyruvate reductase: 123040100, 123043191, 123043229, 123043232, 123043236, 123048271, 123051081, 123051097, 123051099, 123051103, 123051104, 123083200, 123083229, 123083259, 123147064, 123159750, 123184308, 123187043, 123187044, 123187045, 123187051, 123187053; glyoxylate/succinic semialdehyde reductase: 123069969, 123078433, 123132484, 123136555, 123144062.
9) D-Glycerate => 3-Phospho-D-glycerate. ATP + D-Glycerate <=> ADP + 3-Phospho-D-glycerate (R01514, EC 2.7.1.31). Catalysed by D-glycerate 3-kinase: 123061860, 123070552, 123078962.
10) From the product of step 7: Glycine => Ammonia. Glycine + Tetrahydrofolate + NAD+ <=> 5,10-Methylenetetrahydrofolate + Ammonia + CO2 + NADH + H+ (R01221, EC 1.4.1.27). Catalysed by glycine cleavage system P protein (glycine dehydrogenase): 123061740, 123070375, 123078832; dihydrolipoyl dehydrogenase: 123038214, 123038886, 123108104, 123113336, 123114079, 123180227, 123180580, 123180603, 123189229; glycine cleavage system T protein (aminomethyltransferase): 123039408, 123046778, 123054633, 123190483; glycine cleavage system H protein: 123086470, 123114260, 123132623, 123136660, 123138290, 123144153, 123145544, 123176075, 123181033, 123188811, 123188814, 123188815, 543355.

Pentose phosphate pathway (Pentose phosphate cycle) (module M00004, complete in this genome)
1) beta-D-Glucose 6-phosphate => D-Glucono-1,5-lactone 6-phosphate. beta-D-Glucose 6-phosphate + NADP+ <=> D-Glucono-1,5-lactone 6-phosphate + NADPH + H+ (R02736, EC 1.1.1.363, 1.1.1.49). Catalysed by glucose-6-phosphate 1-dehydrogenase: 123043402, 123045808, 123051272, 123053692, 123085711, 123092298, 123097637, 123127609, 123132469, 123136536, 123137379, 123144047, 123144722, 123172285, 123187235, 542778. Alternatively: beta-D-Glucose 6-phosphate + NAD+ <=> D-Glucono-1,5-lactone 6-phosphate + NADH + H+ (R10907, EC 1.1.1.363). Catalysed by glucose-6-phosphate 1-dehydrogenase: 123043402, 123045808, 123051272, 123053692, 123085711, 123092298, 123097637, 123127609, 123132469, 123136536, 123137379, 123144047, 123144722, 123172285, 123187235, 542778.
2) D-Glucono-1,5-lactone 6-phosphate => 6-Phospho-D-gluconate. D-Glucono-1,5-lactone 6-phosphate + H2O <=> 6-Phospho-D-gluconate (R02035, EC 3.1.1.31). Catalysed by 6-phosphogluconolactonase: 123044269, 123052150, 123055711, 123112790, 123122268, 123152381, 123167778, 123188007.
3) 6-Phospho-D-gluconate => D-Ribulose 5-phosphate. 6-Phospho-D-gluconate + NADP+ <=> D-Ribulose 5-phosphate + CO2 + NADPH + H+ (R01528, EC 1.1.1.44). Catalysed by 6-phosphogluconate dehydrogenase: 123064785, 123072619, 123080729, 123084428, 123088402, 123151599, 123170226, 123182795. Alternatively: 6-Phospho-D-gluconate + NAD+ <=> D-Ribulose 5-phosphate + CO2 + NADH + H+ (R10221, EC 1.1.1.343). Catalysed by 6-phosphogluconate dehydrogenase: 123064785, 123072619, 123080729, 123084428, 123088402, 123151599, 123170226, 123182795.
4) D-Ribulose 5-phosphate <=> D-Xylulose 5-phosphate. Reaction R01529 (123084787, 123093298, 123098569, 123104304, 123112560, 123122059), as in step 13 of module M00165.
5) From the product of step 3: D-Ribulose 5-phosphate <=> D-Ribose 5-phosphate. Reaction R01056 (123045208, 123052694, 123053042, 123105261, 123113519, 123123050, 123135816, 123143347, 123188559, 123188952), as in step 12 of module M00165.
6) D-Ribose 5-phosphate + D-Xylulose 5-phosphate <=> Sedoheptulose 7-phosphate + D-Glyceraldehyde 3-phosphate. Reaction R01641 (123038959, 123051323, 123088174, 123150036, 123165497), as in step 11 of module M00165.
7) Sedoheptulose 7-phosphate + D-Glyceraldehyde 3-phosphate <=> D-Erythrose 4-phosphate + D-Fructose 6-phosphate. Reaction R08575 (123063182, 123072083, 123080370, 123147368, 123158545, 123165449), as in step 9 of module M00165.
8) D-Erythrose 4-phosphate + D-Xylulose 5-phosphate <=> D-Fructose 6-phosphate + D-Glyceraldehyde 3-phosphate. Reaction R01067 (123038959, 123051323, 123088174, 123150036, 123165497), as in step 7 of module M00165.
9) D-Fructose 6-phosphate <=> alpha-D-Glucose 6-phosphate. alpha-D-Glucose 6-phosphate <=> D-Fructose 6-phosphate (R13199, EC 5.3.1.9). Catalysed by glucose-6-phosphate isomerase: 123104030, 123112261, 123121778, 123180029, 123187500, 780596.
10) alpha-D-Glucose 6-phosphate <=> beta-D-Glucose 6-phosphate (R02739, EC 5.3.1.9). Catalysed by glucose-6-phosphate isomerase: 123104030, 123112261, 123121778, 123180029, 123187500, 780596.

Glycolysis (Embden-Meyerhof pathway), glucose => pyruvate (module M00001, complete in this genome)
1) alpha-D-Glucose => alpha-D-Glucose 6-phosphate. ATP + alpha-D-Glucose <=> ADP + alpha-D-Glucose 6-phosphate (R01786, EC 2.7.1.1). Catalysed by hexokinase: 123041226, 123043050, 123050951, 123060383, 123061949, 123062028, 123063415, 123063624, 123064602, 123068920, 123070644, 123070748, 123072397, 123077437, 123079140, 123080638, 123092442, 123115324, 123140702, 123140740, 123141748, 123169450, 123180734, 123182679, 123182756, 123186854, 606367.
2) alpha-D-Glucose 6-phosphate <=> D-Fructose 6-phosphate. Reaction R13199 (123104030, 123112261, 123121778, 123180029, 123187500, 780596), as in step 9 of module M00004.
3) D-Fructose 6-phosphate => D-Fructose 1,6-bisphosphate. ATP + D-Fructose 6-phosphate <=> ADP + D-Fructose 1,6-bisphosphate (R00756, EC 2.7.1.11). Catalysed by 6-phosphofructokinase 1: 123045718, 123053591, 123060374, 123061968, 123063668, 123068905, 123077433, 123079080, 123080172, 123087974, 123102614, 123103887, 123110798, 123112116, 123119796, 123120752, 123121647, 123129788, 123140845, 123149986, 123165545, 123182687, 123189489, 543430.
4) D-Fructose 1,6-bisphosphate <=> Glycerone phosphate + D-Glyceraldehyde 3-phosphate. Reaction R01068 (100415821, 123059824, 123062806, 123062809, 123071650, 123071651, 123076846, 123079984, 123079989, 123079991, 123086572, 123091418, 123102769, 123111000, 123120002, 123148234, 123157039, 123165514, 542930), as in step 5 of module M00165.
5) Glycerone phosphate <=> D-Glyceraldehyde 3-phosphate. Reaction R01015 (123060138, 123062549, 123068613, 123071379, 123104574, 123112845, 123122343, 542987), as in step 4 of module M00165.
6) D-Glyceraldehyde 3-phosphate <=> 3-Phospho-D-glyceroyl phosphate. Reaction R01061 (100125727, 100415882, 123052105, 123056704, 123064730, 123073687, 123073903, 123090033, 123091015, 123096629, 123127623, 123132569, 123136648, 123144146, 123149204, 123157430, 123160238, 123163161, 123164327, 123165673, 543418), as in step 3 of module M00165. Alternatively: Reaction R01063 (123045658, 123053529, 123093580, 123098850, 123105786, 123189421), as in step 3 of module M00165.
7) 3-Phospho-D-glyceroyl phosphate <=> 3-Phospho-D-glycerate. Reaction R01512 (123044210, 123119176, 123132578, 123138101, 123144162, 123154557, 123160475, 123166750, 123180934, 123182478, 543279, 543496), as in step 2 of module M00165.
8) 3-Phospho-D-glycerate <=> 2-Phospho-D-glycerate. 2-Phospho-D-glycerate <=> 3-Phospho-D-glycerate (R01518, EC 5.4.2.11, 5.4.2.12). Catalysed by 2,3-bisphosphoglycerate-dependent phosphoglycerate mutase: 123130957, 123138197, 123145455, 123150515, 123157798, 123167143; 2,3-bisphosphoglycerate-independent phosphoglycerate mutase: 123071196, 123076359, 123079556, 123085765, 123092239, 123097577, 543487; 2,3-bisphosphoglycerate-dependent phosphoglycerate mutase: 123132210, 123136245, 123143747.
9) 2-Phospho-D-glycerate <=> Phosphoenolpyruvate. 2-Phospho-D-glycerate <=> Phosphoenolpyruvate + H2O (R00658, EC 4.2.1.11). Catalysed by enolase 1/2/3: 123085386, 123087867, 123092649, 123097957, 123101998, 123102003, 123103623, 123110113, 123110114, 123111836, 123119121, 123119125, 123121400, 123149998, 123165975.
10) Phosphoenolpyruvate => Pyruvate. ATP + Pyruvate <=> ADP + Phosphoenolpyruvate (R00200, EC 2.7.1.40). Catalysed by pyruvate kinase: 123044845, 123047406, 123051905, 123052685, 123055209, 123061107, 123061644, 123069694, 123070270, 123078179, 123078713, 123085742, 123086547, 123087306, 123090631, 123091386, 123092259, 123095662, 123096357, 123097599, 123103025, 123111195, 123113040, 123120278, 123127923, 123180560, 123181626, 123188631, 123191042.

Citrate cycle (TCA cycle, Krebs cycle) (module M00009, complete in this genome)
1) Acetyl-CoA + Oxaloacetate <=> Citrate. Citrate + CoA <=> Acetyl-CoA + H2O + Oxaloacetate (R00351, EC 2.3.3.1). Catalysed by citrate synthase: 123101294, 123105232, 123113497, 123123023, 123132662, 123136754, 123144240.
2) Citrate => Isocitrate. Citrate <=> cis-Aconitate + H2O (R01325, EC 4.2.1.3). Catalysed by aconitate hydratase: 100682506, 123061060, 123069648, 123069649, 123093677, 123098925, 123105863, 123139919, 123146225, 123150387, 123169042. Then: Isocitrate <=> cis-Aconitate + H2O (R01900, EC 4.2.1.3). Catalysed by aconitate hydratase: 100682506, 123061060, 123069648, 123069649, 123093677, 123098925, 123105863, 123139919, 123146225, 123150387, 123169042. Alternatively: Citrate <=> Isocitrate (R01324, EC 4.2.1.3). Catalysed by aconitate hydratase: 100682506, 123061060, 123069648, 123069649, 123093677, 123098925, 123105863, 123139919, 123146225, 123150387, 123169042.
3) Isocitrate => 2-Oxoglutarate. Isocitrate + NADP+ <=> Oxalosuccinate + NADPH + H+ (R01899, EC 1.1.1.42). Catalysed by isocitrate dehydrogenase: 123045993, 123053862, 123060892, 123061628, 123069513, 123070247, 123078014, 123078694, 123189737. Then: Oxalosuccinate <=> 2-Oxoglutarate + CO2 (R00268, EC 1.1.1.42). Catalysed by isocitrate dehydrogenase: 123045993, 123053862, 123060892, 123061628, 123069513, 123070247, 123078014, 123078694, 123189737. Alternatively: Isocitrate + NADP+ <=> 2-Oxoglutarate + CO2 + NADPH + H+ (R00267, EC 1.1.1.42). Catalysed by isocitrate dehydrogenase: 123045993, 123053862, 123060892, 123061628, 123069513, 123070247, 123078014, 123078694, 123189737. Alternatively: Isocitrate + NAD+ <=> 2-Oxoglutarate + CO2 + NADH + H+ (R00709, EC 1.1.1.41). Catalysed by isocitrate dehydrogenase (NAD+): 123042750, 123045761, 123050649, 123053645, 123127465, 123127591, 123137280, 123137328, 123144538, 123144694, 123186578, 123189536.
4) 2-Oxoglutarate + Enzyme N6-(lipoyl)lysine => [Dihydrolipoyllysine-residue succinyltransferase] S-succinyldihydrolipoyllysine. 2-Oxoglutarate + Thiamin diphosphate <=> 3-Carboxy-1-hydroxypropyl-ThPP + CO2 (R00621, EC 1.2.4.2). Catalysed by 2-oxoglutarate dehydrogenase E1 component: 123043482, 123045313, 123051342, 123053148, 123187295, 123189063. Then: 3-Carboxy-1-hydroxypropyl-ThPP + Enzyme N6-(lipoyl)lysine <=> [Dihydrolipoyllysine-residue succinyltransferase] S-succinyldihydrolipoyllysine + Thiamin diphosphate (R03316, EC 1.2.4.2). Catalysed by 2-oxoglutarate dehydrogenase E1 component: 123043482, 123045313, 123051342, 123053148, 123187295, 123189063. Alternatively: 2-Oxoglutarate + Enzyme N6-(lipoyl)lysine <=> [Dihydrolipoyllysine-residue succinyltransferase] S-succinyldihydrolipoyllysine + CO2 (R01700, EC 1.2.4.2). Catalysed by 2-oxoglutarate dehydrogenase E1 component: 123043482, 123045313, 123051342, 123053148, 123187295, 123189063.
5) [Dihydrolipoyllysine-residue succinyltransferase] S-succinyldihydrolipoyllysine => Succinyl-CoA + Enzyme N6-(dihydrolipoyl)lysine. Succinyl-CoA + Enzyme N6-(dihydrolipoyl)lysine <=> CoA + [Dihydrolipoyllysine-residue succinyltransferase] S-succinyldihydrolipoyllysine (R02570, EC 2.3.1.61). Catalysed by 2-oxoglutarate dehydrogenase E2 component (dihydrolipoamide succinyltransferase): 123043269, 123051135, 123086904, 123091065, 123096080, 123187089.
6) Enzyme N6-(dihydrolipoyl)lysine => Enzyme N6-(lipoyl)lysine. Enzyme N6-(dihydrolipoyl)lysine + NAD+ <=> Enzyme N6-(lipoyl)lysine + NADH + H+ (R07618, EC 1.8.1.4). Catalysed by dihydrolipoyl dehydrogenase: 123038214, 123038886, 123108104, 123113336, 123114079, 123180227, 123180580, 123180603, 123189229.
7) Succinyl-CoA <=> Succinate. GTP + Succinate + CoA <=> GDP + Orthophosphate + Succinyl-CoA (R00432, EC 6.2.1.4). Catalysed by succinyl-CoA synthetase alpha subunit: 123044441, 123052304, 123188104; succinyl-CoA synthetase beta subunit: 123127746, 123137501, 123144854. Alternatively: ITP + Succinate + CoA <=> IDP + Orthophosphate + Succinyl-CoA (R00727, EC 6.2.1.4). Catalysed by succinyl-CoA synthetase alpha subunit: 123044441, 123052304, 123188104; succinyl-CoA synthetase beta subunit: 123127746, 123137501, 123144854.
8) Succinate <=> Fumarate. Quinone + Succinate <=> Hydroquinone + Fumarate (R02164, EC 1.3.5.1). Catalysed by succinate dehydrogenase (ubiquinone) flavoprotein subunit: 123044980, 123052891, 123105214, 123113485, 123123009, 123188780; succinate dehydrogenase (ubiquinone) iron-sulfur subunit: 123106994, 123124739, 123147503, 123156079, 123164266; succinate dehydrogenase (ubiquinone) cytochrome b560 subunit: 123044662, 123050789, 123186692, 123188416, 542916; succinate dehydrogenase (ubiquinone) subunit 4: 123053800, 123063298, 123072275, 123080506, 123130094, 123181807.
9) Fumarate <=> (S)-Malate. (S)-Malate <=> Fumarate + H2O (R01082, EC 4.2.1.2). Catalysed by fumarate hydratase, class II: 123085815, 123092189, 123097526.
10) (S)-Malate <=> Oxaloacetate. (S)-Malate + NAD+ <=> Oxaloacetate + NADH + H+ (R00342, EC 1.1.1.37). Catalysed by malate dehydrogenase: 123121388, 123181082, 543356; malate dehydrogenase: 123061608, 123063924, 123069208, 123070231, 123078683, 123101999, 123105182, 123110116, 123113465, 123119122, 123141350, 123147663, 123148291, 123157230, 123169447, 123182718, 123183216, 543109.

C4-dicarboxylic acid cycle, NAD - malic enzyme type (module M00171, complete in this genome)
1) Phosphoenolpyruvate => Oxaloacetate. Orthophosphate + Oxaloacetate <=> H2O + Phosphoenolpyruvate + CO2 (R00345, EC 4.1.1.31). Catalysed by phosphoenolpyruvate carboxylase: 123057453, 123060630, 123062103, 123064236, 123069256, 123070833, 123073572, 123077770, 123079223, 123103489, 123121238, 123127443, 123137097, 123144536, 123147894, 123156484, 123164058, 543328.
2) Oxaloacetate <=> L-Aspartate. L-Aspartate + 2-Oxoglutarate <=> Oxaloacetate + L-Glutamate (R00355, EC 2.6.1.1). Catalysed by aspartate aminotransferase, cytoplasmic: 100136994, 123062118, 123079235; aspartate aminotransferase, mitochondrial: 123131642, 123135434, 123143024, 123147957, 123160631, 123168711.
3) L-Aspartate <=> Oxaloacetate. Reaction R00355 (100136994, 123062118, 123079235, 123131642, 123135434, 123143024, 123147957, 123160631, 123168711), as in step 2 of module M00171.
4) Oxaloacetate <=> (S)-Malate. Reaction R00342 (123121388, 123181082, 543356, 123061608, 123063924, 123069208, 123070231, 123078683, 123101999, 123105182, 123110116, 123113465, 123119122, 123141350, 123147663, 123148291, 123157230, 123169447, 123182718, 123183216, 543109), as in step 10 of module M00009.
5) (S)-Malate <=> Pyruvate. (S)-Malate + NAD+ <=> Pyruvate + CO2 + NADH + H+ (R00214, EC 1.1.1.39). Catalysed by malate dehydrogenase (decarboxylating): 123044809, 123048050, 123052611, 123123205, 123181203, 123188587.
6) Pyruvate <=> L-Alanine. L-Alanine + 2-Oxoglutarate <=> Pyruvate + L-Glutamate (R00258, EC 2.6.1.2). Catalysed by alanine transaminase: 123044204, 123052079, 123102318, 123103792, 123110496, 123111103, 123112019, 123119500, 123121568, 123180387, 123190806, 543047; glutamate--glyoxylate aminotransferase: 123045110, 123052946, 123188854.
7) L-Alanine <=> Pyruvate. Reaction R00258 (123044204, 123052079, 123102318, 123103792, 123110496, 123111103, 123112019, 123119500, 123121568, 123180387, 123190806, 543047, 123045110, 123052946, 123188854), as in step 6 of module M00171.
8) Pyruvate => Phosphoenolpyruvate. ATP + Pyruvate + Orthophosphate <=> AMP + Phosphoenolpyruvate + Diphosphate (R00206, EC 2.7.9.1). Catalysed by pyruvate, orthophosphate dikinase: 123055206, 123132411, 123181969, 542924.

Glyoxylate cycle (module M00012, complete in this genome)
1) Acetyl-CoA + Oxaloacetate <=> Citrate. Reaction R00351 (123101294, 123105232, 123113497, 123123023, 123132662, 123136754, 123144240), as in step 1 of module M00009.
2) Citrate => cis-Aconitate. Reaction R01325 (100682506, 123061060, 123069648, 123069649, 123093677, 123098925, 123105863, 123139919, 123146225, 123150387, 123169042), as in step 2 of module M00009.
3) cis-Aconitate => Isocitrate. Reaction R01900 (100682506, 123061060, 123069648, 123069649, 123093677, 123098925, 123105863, 123139919, 123146225, 123150387, 123169042), as in step 2 of module M00009.
4) Isocitrate => Glyoxylate. Isocitrate <=> Succinate + Glyoxylate (R00479, EC 4.1.3.1). Catalysed by isocitrate/methylisocitrate lyase: 100682407, 123044645, 123052517.
5) Acetyl-CoA + Glyoxylate <=> (S)-Malate. (S)-Malate + CoA <=> Acetyl-CoA + H2O + Glyoxylate (R00472, EC 2.3.3.9). Catalysed by malate synthase: 123041565, 123053707, 123189581.
6) (S)-Malate <=> Oxaloacetate. Reaction R00342 (123121388, 123181082, 543356, 123061608, 123063924, 123069208, 123070231, 123078683, 123101999, 123105182, 123110116, 123113465, 123119122, 123141350, 123147663, 123148291, 123157230, 123169447, 123182718, 123183216, 543109), as in step 10 of module M00009.

C4-dicarboxylic acid cycle, NADP - malic enzyme type (module M00172, complete in this genome)
1) Phosphoenolpyruvate => Oxaloacetate. Reaction R00345 (123057453, 123060630, 123062103, 123064236, 123069256, 123070833, 123073572, 123077770, 123079223, 123103489, 123121238, 123127443, 123137097, 123144536, 123147894, 123156484, 123164058, 543328), as in step 1 of module M00171.
2) Oxaloacetate <=> (S)-Malate. (S)-Malate + NADP+ <=> Oxaloacetate + NADPH + H+ (R00343, EC 1.1.1.82). Catalysed by malate dehydrogenase (NADP+): 123054367, 123097218, 123101856, 123154897, 123159028, 123165753.
3) (S)-Malate <=> Pyruvate + CO2. (S)-Malate + NADP+ <=> Pyruvate + CO2 + NADPH + H+ (R00216, EC 1.1.1.40). Catalysed by malate dehydrogenase (oxaloacetate-decarboxylating)(NADP+): 100137005, 100286394, 123060387, 123061943, 123062027, 123070636, 123070746, 123077443, 123079048, 123079139, 123115296, 123180732.
4) Pyruvate => Phosphoenolpyruvate. Reaction R00206 (123055206, 123132411, 123181969, 542924), as in step 8 of module M00171.

Glycine cleavage system (module M00621, complete in this genome)
1) Glycine + Lipoylprotein <=> [Protein]-S8-aminomethyldihydrolipoyllysine + CO2 (R03425, EC 1.4.4.2). Catalysed by glycine cleavage system P protein (glycine dehydrogenase): 123061740, 123070375, 123078832.
2) [Protein]-S8-aminomethyldihydrolipoyllysine + Tetrahydrofolate <=> Dihydrolipoylprotein + 5,10-Methylenetetrahydrofolate + Ammonia (R04125, EC 2.1.2.10). Catalysed by glycine cleavage system T protein (aminomethyltransferase): 123039408, 123046778, 123054633, 123190483.
3) Dihydrolipoylprotein => Lipoylprotein. Dihydrolipoylprotein + NAD+ <=> Lipoylprotein + NADH + H+ (R03815, EC 1.8.1.4). Catalysed by dihydrolipoyl dehydrogenase: 123038214, 123038886, 123108104, 123113336, 123114079, 123180227, 123180580, 123180603, 123189229.
4) From the substrate of step 2: Glycine + Tetrahydrofolate => Ammonia + 5,10-Methylenetetrahydrofolate. Reaction R01221 (123061740, 123070375, 123078832, 123038214, 123038886, 123108104, 123113336, 123114079, 123180227, 123180580, 123180603, 123189229, 123039408, 123046778, 123054633, 123190483, 123086470, 123114260, 123132623, 123136660, 123138290, 123144153, 123145544, 123176075, 123181033, 123188811, 123188814, 123188815, 543355), as in step 10 of module M00532.

Serine biosynthesis, glycerate-3P => serine (module M00020, complete in this genome)
1) 3-Phospho-D-glycerate => 3-Phosphonooxypyruvate. 3-Phospho-D-glycerate + NAD+ <=> 3-Phosphonooxypyruvate + NADH + H+ (R01513, EC 1.1.1.95). Catalysed by D-3-phosphoglycerate dehydrogenase / 2-oxoglutarate reductase: 123047083, 123052547, 123054906, 123060717, 123128760, 123149377, 123159608, 123166656, 123181697, 123190747.
2) 3-Phosphonooxypyruvate => O-Phospho-L-serine. O-Phospho-L-serine + 2-Oxoglutarate <=> 3-Phosphonooxypyruvate + L-Glutamate (R04173, EC 2.6.1.52). Catalysed by phosphoserine aminotransferase: 123084884, 123093205, 123098468, 123157855.
3) O-Phospho-L-serine => L-Serine. O-Phospho-L-serine + H2O <=> L-Serine + Orthophosphate (R00582, EC 3.1.3.3). Catalysed by phosphoserine phosphatase: 123040914, 123048926, 123063666, 123152050, 123160685, 123168806, 123187801.

Cysteine biosynthesis, serine => cysteine (module M00021, complete in this genome)
1) L-Serine => O-Acetyl-L-serine. L-Serine + Acetyl-CoA <=> O-Acetyl-L-serine + CoA (R00586, EC 2.3.1.30). Catalysed by serine O-acetyltransferase: 123062039, 123064535, 123070763, 123079151, 123084953, 123093127, 123093638, 123098400, 123098899, 123105839, 123141956, 123182766.
2) O-Acetyl-L-serine + Hydrogen sulfide => L-Cysteine. O-Acetyl-L-serine + Hydrogen sulfide <=> L-Cysteine + Acetate (R00897, EC 2.5.1.47). Catalysed by cysteine synthase: 123041396, 123049383, 123060240, 123068744, 123077247, 123085269, 123088071, 123088072, 123092962, 123098234, 123110159, 123119189, 123127339, 123137025, 123144411, 123148016, 123148971, 123148974, 123166138, 123166139, 123166321, 123185483, 543181; L-3-cyanoalanine synthase/ cysteine synthase: 100682425, 123104403, 123122184.

Malonate semialdehyde pathway, propanoyl-CoA => acetyl-CoA (module M00013, partly present)
1) Propanoyl-CoA => Propenoyl-CoA. Propanoyl-CoA + Oxygen <=> Propenoyl-CoA + Hydrogen peroxide (R12356, EC 1.3.3.6). Catalysed by acyl-CoA oxidase: 123039599, 123088641, 123113809, 123147817, 123148870, 123150507, 123154854, 123156447, 123158932, 123160336, 123164143, 123164276, 123168675, 123170445, 123180627.
2) Propenoyl-CoA => 3-Hydroxypropionyl-CoA. Reaction R03045. No gene is listed for this step.
3) 3-Hydroxypropionyl-CoA => 3-Hydroxypropanoate. 3-Hydroxypropanoate + CoA <=> 3-Hydroxypropionyl-CoA + H2O (R03158, EC 3.1.2.4). Catalysed by 3-hydroxyisobutyryl-CoA hydrolase: 123049974, 123051740, 123062071, 123070795, 123079184, 123125516, 123127713, 123148114, 123156133, 123167514, 123181443, 123181610.
4) 3-Hydroxypropanoate => 3-Oxopropanoate. 3-Hydroxypropanoate + NAD+ <=> 3-Oxopropanoate + NADH + H+ (R01608, EC 1.1.1.59). Catalysed by 3-hydroxyisobutyrate/3-hydroxypropionate dehydrogenase: 123154424, 123159992, 123167292.
5) 3-Oxopropanoate => Acetyl-CoA. 3-Oxopropanoate + CoA + NAD+ <=> Acetyl-CoA + CO2 + NADH + H+ (R00705, EC 1.2.1.18, 1.2.1.27). Catalysed by malonate-semialdehyde dehydrogenase (acetylating) / methylmalonate-semialdehyde dehydrogenase: 123054685, 123190536, 543101. Alternatively: 3-Oxopropanoate + CoA + NADP+ <=> Acetyl-CoA + CO2 + NADPH + H+ (R00706, EC 1.2.1.18). Catalysed by malonate-semialdehyde dehydrogenase (acetylating) / methylmalonate-semialdehyde dehydrogenase: 123054685, 123190536, 543101.

Further reactions
Succinate semialdehyde <=> 4-Hydroxybutanoic acid. 4-Hydroxybutanoic acid + NADP+ <=> Succinate semialdehyde + H+ + NADPH (R09281, EC 1.1.1.-). Catalysed by glyoxylate/succinic semialdehyde reductase: 123069969, 123078433, 123132484, 123136555, 123144062.
Acetoacetyl-CoA <=> Acetyl-CoA. 2 Acetyl-CoA <=> CoA + Acetoacetyl-CoA (R00238, EC 2.3.1.9). Catalysed by acetyl-CoA C-acetyltransferase: 123043238, 123051108, 123059755, 123068180, 123076730, 123101313, 123114758, 123120873, 123142559, 123187055.
Acetate => Acetyl-CoA. ATP + Acetate + CoA <=> AMP + Diphosphate + Acetyl-CoA (R00235, EC 6.2.1.1). Catalysed by acetyl-CoA synthetase: 123045367, 123053209, 123128986, 123139862, 123146167, 123189120; acetate/butyrate---CoA ligase: 123085654, 123085655, 123092373, 123092374, 123097693, 123097694.
Formate + Tetrahydrofolate => 10-Formyltetrahydrofolate. Tetrahydrofolate + Formate + ATP <=> ADP + Orthophosphate + 10-Formyltetrahydrofolate (R00943, EC 6.3.4.3). Catalysed by formate--tetrahydrofolate ligase: 123112155.
Oxaloacetate => Phosphoenolpyruvate. ATP + Oxaloacetate <=> ADP + Phosphoenolpyruvate + CO2 (R00341, EC 4.1.1.49). Catalysed by phosphoenolpyruvate carboxykinase (ATP): 123085323, 123092719, 123098016.
D-Ribose 5-phosphate <=> 5-Phospho-alpha-D-ribose 1-diphosphate. ATP + D-Ribose 5-phosphate <=> AMP + 5-Phospho-alpha-D-ribose 1-diphosphate (R01049, EC 2.7.6.1). Catalysed by ribose-phosphate pyrophosphokinase: 123093984, 123099182, 123106145, 123132013, 123136001, 123143548, 123148462, 123159009, 123166304.
2-Oxoglutarate <=> L-Glutamate. L-Glutamate + NADP+ + H2O <=> 2-Oxoglutarate + Ammonia + NADPH + H+ (R00248, EC 1.4.1.3). Catalysed by glutamate dehydrogenase (NAD(P)+): 100682519, 123046199, 123054077, 123105375, 123113648, 123163076, 123189950.
Pyruvate => Acetyl-CoA. Pyruvate + CoA + NAD+ <=> Acetyl-CoA + CO2 + NADH + H+ (R00209, EC 1.2.1.104). Catalysed by pyruvate dehydrogenase E1 component subunit alpha: 100682413, 123043077, 123050972, 123128418, 123145538, 123150992, 123160228, 123167622, 123186940; pyruvate dehydrogenase E1 component subunit beta: 123102103, 123104335, 123104909, 123110244, 123112619, 123113200, 123119286, 123122107, 123122721, 123151993, 123156423, 123164693; dihydrolipoyl dehydrogenase: 123038214, 123038886, 123108104, 123113336, 123114079, 123180227, 123180580, 123180603, 123189229; pyruvate dehydrogenase E2 component (dihydrolipoyllysine-residue acetyltransferase): 123043125, 123051026, 123088562, 123102902, 123103709, 123105658, 123111014, 123111930, 123113978, 123120043, 123121487, 123123478, 123131653, 123138646, 123143036, 123147405, 123149330, 123155652, 123164759, 123164772, 123186971.
Butanoyl-CoA => Crotonoyl-CoA. Butanoyl-CoA + FAD <=> FADH2 + Crotonoyl-CoA (R01175, EC 1.3.3.6). Catalysed by acyl-CoA oxidase: 123039599, 123088641, 123113809, 123147817, 123148870, 123150507, 123154854, 123156447, 123158932, 123160336, 123164143, 123164276, 123168675, 123170445, 123180627.
(S)-3-Hydroxybutanoyl-CoA <=> Acetoacetyl-CoA. (S)-3-Hydroxybutanoyl-CoA + NADP+ <=> Acetoacetyl-CoA + NADPH + H+ (R01976, EC 1.1.1.157). Catalysed by 3-hydroxybutyryl-CoA dehydrogenase: 123062298, 123071057, 123079429.
D-Glyceraldehyde 3-phosphate => 3-Phospho-D-glycerate. D-Glyceraldehyde 3-phosphate + NADP+ + H2O <=> 3-Phospho-D-glycerate + NADPH + H+ (R01058, EC 1.2.1.9). Catalysed by glyceraldehyde-3-phosphate dehydrogenase (NADP+): 123044403, 123188135, GAPN (780677).
2-Oxoglutarate => Succinyl-CoA. 2-Oxoglutarate + CoA + NAD+ <=> Succinyl-CoA + CO2 + NADH + H+ (R08549, EC 1.2.1.105). Catalysed by 2-oxoglutarate dehydrogenase E1 component: 123043482, 123045313, 123051342, 123053148, 123187295, 123189063; dihydrolipoyl dehydrogenase: 123038214, 123038886, 123108104, 123113336, 123114079, 123180227, 123180580, 123180603, 123189229; 2-oxoglutarate dehydrogenase E2 component (dihydrolipoamide succinyltransferase): 123043269, 123051135, 123086904, 123091065, 123096080, 123187089.
alpha-D-Glucose 6-phosphate <=> beta-D-Fructose 6-phosphate (R02740, EC 5.3.1.9). Catalysed by glucose-6-phosphate isomerase: 123104030, 123112261, 123121778, 123180029, 123187500, 780596.
L-Serine => Ammonia + Pyruvate. L-Serine <=> Pyruvate + Ammonia (R00220, EC 4.3.1.19). Catalysed by threonine dehydratase: 123087098, 123090864, 123096600, 123101145, 123106379, 123119186.
Formate => CO2. Formate + NAD+ <=> H+ + CO2 + NADH (R00519, EC 1.17.1.9). Catalysed by formate dehydrogenase: 123099310, 123137944, 123145246, 123150759, 123165559, 543428.
D-Gluconic acid => 6-Phospho-D-gluconate. ATP + D-Gluconic acid <=> ADP + 6-Phospho-D-gluconate (R01737, EC 2.7.1.12). Catalysed by gluconokinase: 123088326, 123088329, 123150192, 123157791, 123164284, 123172561, 123172564.
Formaldehyde => Formate. S-Formylglutathione + H2O <=> Formate + Glutathione (R00527, EC 3.1.2.12). Catalysed by S-formylglutathione hydrolase: 123072371, 123080618.
Formaldehyde => Formate. S-(Hydroxymethyl)glutathione + NAD+ <=> S-Formylglutathione + NADH + H+ (R06983, EC 1.1.1.284). Catalysed by S-(hydroxymethyl)glutathione dehydrogenase / alcohol dehydrogenase: 123044164, 123052045, 123088096, 123088097, 123093448, 123093449, 123098727, 123098728, 123128958, 123139708, 123146121, 123184981.
Formamide => Formate + Ammonia. Formamide + H2O <=> Formate + Ammonia (R00524, EC 3.5.1.49). Catalysed by formamidase: 123060124, 123062160, 123070883, 123070884, 123079274, 123128844, 123139312, 123139641, 123142088.

Modules complete in this genome
Serine biosynthesis, glycerate-3P => serine (M00020)
Cysteine biosynthesis, serine => cysteine (M00021)
Citrate cycle, first carbon oxidation, oxaloacetate => 2-oxoglutarate (M00010)
Citrate cycle, second carbon oxidation, 2-oxoglutarate => oxaloacetate (M00011)
Glyoxylate cycle (M00012)
Glycolysis, core module involving three-carbon compounds (M00002)
Pentose phosphate pathway (Pentose phosphate cycle) (M00004)
PRPP biosynthesis, ribose-5P => PRPP (M00005)
Pentose phosphate pathway, oxidative phase, glucose-6P => ribulose-5P (M00006)
Glycolysis (Embden-Meyerhof pathway), glucose => pyruvate (M00001)
Pentose phosphate pathway, non-oxidative phase, fructose-6P => ribose-5P (M00007)
Citrate cycle (TCA cycle, Krebs cycle) (M00009)
C4-dicarboxylic acid cycle, phosphoenolpyruvate carboxykinase type (M00170)
C4-dicarboxylic acid cycle, NAD - malic enzyme type (M00171)
C4-dicarboxylic acid cycle, NADP - malic enzyme type (M00172)
Glycine cleavage system (M00621)
Photorespiration (M00532)
CAM (Crassulacean acid metabolism), dark (M00168)
Pyruvate oxidation, pyruvate => acetyl-CoA (M00307)
Reductive pentose phosphate cycle (Calvin cycle) (M00165)
CAM (Crassulacean acid metabolism), light (M00169)
